One subsystem of AGORA2 Escherichia coli O157 H7 str FRIK2000, a genome-scale metabolic model of Escherichia coli O157 H7 str FRIK2000, version 2.01: 1132 reactions (part 5 of 5).

918. Glucuronate transport in via proton symport SKF 104557 Carbamyl Glucuronide, periplasmatic
   H+ [periplasm] + SKF 104557 Carbamyl Glucuronide [periplasm] -> H+ [cytosol] + SKF 104557 Carbamyl Glucuronide [cytosol]

919. beta-glucuronidase reaction product export SKF 104557  (N-Despropyl Ropinirole), periplasmatic
   SKF 104557 (N-Despropyl Ropinirole) [cytosol] -> SKF 104557 (N-Despropyl Ropinirole) [periplasm]

920. SKF 104557  (N-Despropyl Ropinirole) diffusion extracellular to periplasm
   SKF 104557 (N-Despropyl Ropinirole) [extracellular space] <-> SKF 104557 (N-Despropyl Ropinirole) [periplasm]

921. SKF 96990 Glucuronide diffusion extracellular to periplasm
   SKF 96990 Glucuronide [extracellular space] <-> SKF 96990 Glucuronide [periplasm]

922. Glucuronate transport in via proton symport SKF 96990 Glucuronide, periplasmatic
   H+ [periplasm] + SKF 96990 Glucuronide [periplasm] -> H+ [cytosol] + SKF 96990 Glucuronide [cytosol]

923. beta-glucuronidase reaction product export SKF 96990, periplasmatic
   SKF 96990 [cytosol] -> SKF 96990 [periplasm]

924. SKF 96990 diffusion extracellular to periplasm
   SKF 96990 [extracellular space] <-> SKF 96990 [periplasm]

925. SKF 89124 Glucuronide diffusion extracellular to periplasm
   SKF 89124 Glucuronide [extracellular space] <-> SKF 89124 Glucuronide [periplasm]

926. Glucuronate transport in via proton symport SKF 89124 Glucuronide, periplasmatic
   H+ [periplasm] + SKF 89124 Glucuronide [periplasm] -> H+ [cytosol] + SKF 89124 Glucuronide [cytosol]

927. beta-glucuronidase reaction product export Hydroxy Ropinirole, periplasmatic
   Hydroxy Ropinirole [cytosol] -> Hydroxy Ropinirole [periplasm]

928. Hydroxy Ropinirole diffusion extracellular to periplasm
   Hydroxy Ropinirole [extracellular space] <-> Hydroxy Ropinirole [periplasm]

929. rosuvastatin-glucuronide diffusion extracellular to periplasm
   rosuvastatin-glucuronide [extracellular space] <-> rosuvastatin-glucuronide [periplasm]

930. Glucuronate transport in via proton symport rosuvastatin-glucuronide, periplasmatic
   H+ [periplasm] + rosuvastatin-glucuronide [periplasm] -> H+ [cytosol] + rosuvastatin-glucuronide [cytosol]

931. beta-glucuronidase reaction product export rosuvastatin, periplasmatic
   rosuvastatin [cytosol] -> rosuvastatin [periplasm]

932. rosuvastatin diffusion extracellular to periplasm
   rosuvastatin [extracellular space] <-> rosuvastatin [periplasm]

933. R-6-Hydroxywarfarin Glucuronate diffusion extracellular to periplasm
   R-6-Hydroxywarfarin Glucuronate [extracellular space] <-> R-6-Hydroxywarfarin Glucuronate [periplasm]

934. Glucuronate transport in via proton symport R-6-Hydroxywarfarin Glucuronate, periplasmatic
   R-6-Hydroxywarfarin Glucuronate [periplasm] + H+ [periplasm] -> R-6-Hydroxywarfarin Glucuronate [cytosol] + H+ [cytosol]

935. beta-glucuronidase reaction product export R-6-Hydroxywarfarin, periplasmatic
   R-6-Hydroxywarfarin [cytosol] -> R-6-Hydroxywarfarin [periplasm]

936. R-6-Hydroxywarfarin diffusion extracellular to periplasm
   R-6-Hydroxywarfarin [extracellular space] <-> R-6-Hydroxywarfarin [periplasm]

937. R-7-Hydroxy Warfarin Glucuronate diffusion extracellular to periplasm
   R-7-Hydroxy Warfarin Glucuronate [extracellular space] <-> R-7-Hydroxy Warfarin Glucuronate [periplasm]

938. Glucuronate transport in via proton symport R-7-Hydroxy Warfarin Glucuronate, periplasmatic
   R-7-Hydroxy Warfarin Glucuronate [periplasm] + H+ [periplasm] -> R-7-Hydroxy Warfarin Glucuronate [cytosol] + H+ [cytosol]

939. beta-glucuronidase reaction product export R-7-Hydroxywarfarin, periplasmatic
   R-7-Hydroxywarfarin [cytosol] -> R-7-Hydroxywarfarin [periplasm]

940. R-7-Hydroxywarfarin diffusion extracellular to periplasm
   R-7-Hydroxywarfarin [extracellular space] <-> R-7-Hydroxywarfarin [periplasm]

941. R-8-Hydroxywarfarin Glucuronate diffusion extracellular to periplasm
   R-8-Hydroxywarfarin Glucuronate [extracellular space] <-> R-8-Hydroxywarfarin Glucuronate [periplasm]

942. Glucuronate transport in via proton symport R-8-Hydroxywarfarin Glucuronate, periplasmatic
   R-8-Hydroxywarfarin Glucuronate [periplasm] + H+ [periplasm] -> R-8-Hydroxywarfarin Glucuronate [cytosol] + H+ [cytosol]

943. beta-glucuronidase reaction product export R-8-Hydroxywarfarin, periplasmatic
   R-8-Hydroxywarfarin [cytosol] -> R-8-Hydroxywarfarin [periplasm]

944. R-8-Hydroxywarfarin diffusion extracellular to periplasm
   R-8-Hydroxywarfarin [extracellular space] <-> R-8-Hydroxywarfarin [periplasm]

945. Salicin diffusion extracellular to periplasm
   Salicin [extracellular space] <-> Salicin [periplasm]

946. salicin transport via PEP:Pyr PTS, periplasmatic
   Phosphoenolpyruvate [cytosol] + Salicin [periplasm] -> Pyruvate [cytosol] + Salicin 6-phosphate [cytosol]

947. D-glucitol diffusion extracellular to periplasm
   D-glucitol [extracellular space] <-> D-glucitol [periplasm]

948. D sorbitol transport via PEPPyr PTS, periplasmatic
   Phosphoenolpyruvate [cytosol] + D-glucitol [periplasm] -> Pyruvate [cytosol] + D-Sorbitol 6-phosphate [cytosol]

949. beta-glucuronidase reaction product export Sb-611855 (Intermediate Of M3), periplasmatic
   Sb-611855 (Intermediate Of M3) [cytosol] -> Sb-611855 (Intermediate Of M3) [periplasm]

950. Sb-611855 (Intermediate Of M3) diffusion extracellular to periplasm
   Sb-611855 (Intermediate Of M3) [extracellular space] <-> Sb-611855 (Intermediate Of M3) [periplasm]

951. beta-glucuronidase reaction product export Sb_Y (Intermediate Of M4), periplasmatic
   Sb_Y (Intermediate Of M4) [cytosol] -> Sb_Y (Intermediate Of M4) [periplasm]

952. Sb_Y (Intermediate Of M4) diffusion extracellular to periplasm
   Sb_Y (Intermediate Of M4) [extracellular space] <-> Sb_Y (Intermediate Of M4) [periplasm]

953. SCH 488128 diffusion extracellular to periplasm
   SCH 488128 [extracellular space] <-> SCH 488128 [periplasm]

954. Glucuronate transport in via proton symport SCH 488128, periplasmatic
   H+ [periplasm] + SCH 488128 [periplasm] -> H+ [cytosol] + SCH 488128 [cytosol]

955. SCH 57871 Glucuronide diffusion extracellular to periplasm
   SCH 57871 Glucuronide [extracellular space] <-> SCH 57871 Glucuronide [periplasm]

956. Glucuronate transport in via proton symport SCH 57871 Glucuronide, periplasmatic
   H+ [periplasm] + SCH 57871 Glucuronide [periplasm] -> H+ [cytosol] + SCH 57871 Glucuronide [cytosol]

957. beta-glucuronidase reaction product export SCH 57871, periplasmatic
   SCH 57871 [cytosol] -> SCH 57871 [periplasm]

958. SCH 57871 diffusion extracellular to periplasm
   SCH 57871 [extracellular space] <-> SCH 57871 [periplasm]

959. selenite diffusion extracellular to periplasm
   selenite [extracellular space] <-> selenite [periplasm]

960. selenate diffusion extracellular to periplasm
   selenate [extracellular space] <-> selenate [periplasm]

961. D-serine diffusion extracellular to periplasm
   D-serine [extracellular space] <-> D-serine [periplasm]

962. d_Serine transport via proton symport, periplasmatic
   H+ [periplasm] + D-serine [periplasm] <-> H+ [cytosol] + D-serine [cytosol]

963. L-serine diffusion extracellular to periplasm
   L-serine [extracellular space] <-> L-serine [periplasm]

964. Major Facilitator (Mfs) Tcdb:2.A.18.8.1, periplasmatic
   H+ [periplasm] + L-serine [periplasm] -> H+ [cytosol] + L-serine [cytosol]

965. Major Facilitator (Mfs) Tcdb:2.A.1.44.1, periplasmatic
   L-serine [periplasm] <-> L-serine [cytosol]

966. Nw 1689 Acyl Glucuronide diffusion extracellular to periplasm
   Nw 1689 Acyl Glucuronide [extracellular space] <-> Nw 1689 Acyl Glucuronide [periplasm]

967. Glucuronate transport in via proton symport Nw 1689 Acyl Glucuronide, periplasmatic
   H+ [periplasm] + Nw 1689 Acyl Glucuronide [periplasm] -> H+ [cytosol] + Nw 1689 Acyl Glucuronide [cytosol]

968. beta-glucuronidase reaction product export Nw 1689 (N-Dealkylated Safinamide), periplasmatic
   Nw 1689 (N-Dealkylated Safinamide) [cytosol] -> Nw 1689 (N-Dealkylated Safinamide) [periplasm]

969. Nw 1689 (N-Dealkylated Safinamide) diffusion extracellular to periplasm
   Nw 1689 (N-Dealkylated Safinamide) [extracellular space] <-> Nw 1689 (N-Dealkylated Safinamide) [periplasm]

970. Sulfathiazole Glucuronide diffusion extracellular to periplasm
   Sulfathiazole Glucuronide [extracellular space] <-> Sulfathiazole Glucuronide [periplasm]

971. Glucuronate transport in via proton symport Sulfathiazole Glucuronide, periplasmatic
   H+ [periplasm] + Sulfathiazole Glucuronide [periplasm] -> H+ [cytosol] + Sulfathiazole Glucuronide [cytosol]

972. beta-glucuronidase reaction product export Sulfathiazole, periplasmatic
   Sulfathiazole [cytosol] -> Sulfathiazole [periplasm]

973. Sulfathiazole diffusion extracellular to periplasm
   Sulfathiazole [extracellular space] <-> Sulfathiazole [periplasm]

974. Siroheme diffusion extracellular to periplasm
   Siroheme [extracellular space] <-> Siroheme [periplasm]

975. Siroheme transport via ABC system, periplasmatic
   ATP [cytosol] + H2O [cytosol] + Siroheme [periplasm] -> ADP [cytosol] + H+ [cytosol] + phosphate [cytosol] + Siroheme [cytosol]

976. simvastatin-acyl-glucuronide diffusion extracellular to periplasm
   simvastatin-acyl-glucuronide [extracellular space] <-> simvastatin-acyl-glucuronide [periplasm]

977. Glucuronate transport in via proton symport simvastatin-acyl-glucuronide, periplasmatic
   H+ [periplasm] + simvastatin-acyl-glucuronide [periplasm] -> H+ [cytosol] + simvastatin-acyl-glucuronide [cytosol]

978. 2-Sulfamoylacetylphenol Glucuronide diffusion extracellular to periplasm
   2-Sulfamoylacetylphenol Glucuronide [extracellular space] <-> 2-Sulfamoylacetylphenol Glucuronide [periplasm]

979. Glucuronate transport in via proton symport 2-Sulfamoylacetylphenol Glucuronide, periplasmatic
   H+ [periplasm] + 2-Sulfamoylacetylphenol Glucuronide [periplasm] -> H+ [cytosol] + 2-Sulfamoylacetylphenol Glucuronide [cytosol]

980. beta-glucuronidase reaction product export 2-Sulfamoylacetylphenol, periplasmatic
   2-Sulfamoylacetylphenol [cytosol] -> 2-Sulfamoylacetylphenol [periplasm]

981. 2-Sulfamoylacetylphenol diffusion extracellular to periplasm
   2-Sulfamoylacetylphenol [extracellular space] <-> 2-Sulfamoylacetylphenol [periplasm]

982. beta-glucuronidase reaction product export simvastatin dihydroxy acid form, periplasmatic
   simvastatin dihydroxy acid form [cytosol] -> simvastatin dihydroxy acid form [periplasm]

983. simvastatin dihydroxy acid form diffusion extracellular to periplasm
   simvastatin dihydroxy acid form [extracellular space] <-> simvastatin dihydroxy acid form [periplasm]

984. SN38 glucuronide diffusion extracellular to periplasm
   SN38 glucuronide [extracellular space] <-> SN38 glucuronide [periplasm]

985. Glucuronate transport in via proton symport SN38 glucuronide, periplasmatic
   H+ [periplasm] + SN38 glucuronide [periplasm] -> H+ [cytosol] + SN38 glucuronide [cytosol]

986. beta-glucuronidase reaction product export SN-38 (active metabolite of irinotecan), periplasmatic
   SN-38 [cytosol] -> SN-38 [periplasm]

987. SN-38 diffusion extracellular to periplasm
   SN-38 [extracellular space] <-> SN-38 [periplasm]

988. sulfate diffusion extracellular to periplasm
   sulfate [extracellular space] <-> sulfate [periplasm]

989. sulfate transport in via proton symport, periplasmatic
   H+ [periplasm] + sulfate [periplasm] <-> H+ [cytosol] + sulfate [cytosol]

990. sulfate transport via ABC system, periplasmatic, EC 3.6.3.25
   ATP [cytosol] + H2O [cytosol] + sulfate [periplasm] -> ADP [cytosol] + H+ [cytosol] + phosphate [cytosol] + sulfate [cytosol]

991. Spermidine diffusion extracellular to periplasm
   Spermidine [extracellular space] <-> Spermidine [periplasm]

992. spermidine transport via ABC system, periplasmatic, EC 3.6.3.31
   ATP [cytosol] + H2O [cytosol] + Spermidine [periplasm] -> ADP [cytosol] + H+ [cytosol] + phosphate [cytosol] + Spermidine [cytosol]

993. Sulfinpyrazone Glucuronide diffusion extracellular to periplasm
   Sulfinpyrazone Glucuronide [extracellular space] <-> Sulfinpyrazone Glucuronide [periplasm]

994. Glucuronate transport in via proton symport Sulfinpyrazone Glucuronide, periplasmatic
   H+ [periplasm] + Sulfinpyrazone Glucuronide [periplasm] -> H+ [cytosol] + Sulfinpyrazone Glucuronide [cytosol]

995. Sulfinpyrazone Sulfone Glucuronide diffusion extracellular to periplasm
   Sulfinpyrazone Sulfone Glucuronide [extracellular space] <-> Sulfinpyrazone Sulfone Glucuronide [periplasm]

996. Glucuronate transport in via proton symport Sulfinpyrazone Sulfone Glucuronide, periplasmatic
   H+ [periplasm] + Sulfinpyrazone Sulfone Glucuronide [periplasm] -> H+ [cytosol] + Sulfinpyrazone Sulfone Glucuronide [cytosol]

997. beta-glucuronidase reaction product export Sulfinpyrazone Sulfone, periplasmatic
   Sulfinpyrazone Sulfone [cytosol] -> Sulfinpyrazone Sulfone [periplasm]

998. Sulfinpyrazone Sulfone diffusion extracellular to periplasm
   Sulfinpyrazone Sulfone [extracellular space] <-> Sulfinpyrazone Sulfone [periplasm]

999. beta-glucuronidase reaction product export Sulfinpyrazone, periplasmatic
   Sulfinpyrazone [cytosol] -> Sulfinpyrazone [periplasm]

1000. Sulfinpyrazone diffusion extracellular to periplasm
   Sulfinpyrazone [extracellular space] <-> Sulfinpyrazone [periplasm]

1001. Sitagliptin M3 (Ether Glucuronide Conjugate Of A Hydroxylated Derivative) diffusion extracellular to periplasm
   Sitagliptin M3 (Ether Glucuronide Conjugate Of A Hydroxylated Derivative) [extracellular space] <-> Sitagliptin M3 (Ether Glucuronide Conjugate Of A Hydroxylated Derivative) [periplasm]

1002. Glucuronate transport in via proton symport Sitagliptin M3 (Ether Glucuronide Conjugate Of A Hydroxylated Derivative), periplasm... <Preview truncated at 128 characters>
   H+ [periplasm] + Sitagliptin M3 (Ether Glucuronide Conjugate Of A Hydroxylated Derivative) [periplasm] -> H+ [cytosol] + Sitagliptin M3 (Ether Glucuronide Conjugate Of A Hydroxylated Derivative) [cytosol]

1003. Sitagliptin M4 (N-Carbomyl Glucuronide Conjugate) diffusion extracellular to periplasm
   Sitagliptin M4 (N-Carbomyl Glucuronide Conjugate) [extracellular space] <-> Sitagliptin M4 (N-Carbomyl Glucuronide Conjugate) [periplasm]

1004. Glucuronate transport in via proton symport Sitagliptin M4 (N-Carbomyl Glucuronide Conjugate), periplasmatic
   H+ [periplasm] + Sitagliptin M4 (N-Carbomyl Glucuronide Conjugate) [periplasm] -> H+ [cytosol] + Sitagliptin M4 (N-Carbomyl Glucuronide Conjugate) [cytosol]

1005. beta-glucuronidase reaction product export Sitagliptin, periplasmatic
   Sitagliptin [cytosol] -> Sitagliptin [periplasm]

1006. Sitagliptin diffusion extracellular to periplasm
   Sitagliptin [extracellular space] <-> Sitagliptin [periplasm]

1007. Sucrose diffusion extracellular to periplasm
   Sucrose [extracellular space] <-> Sucrose [periplasm]

1008. sucrose transport via PEP:Pyr PTS, periplasmatic
   Phosphoenolpyruvate [cytosol] + Sucrose [periplasm] -> Pyruvate [cytosol] + Sucrose 6-phosphate [cytosol]

1009. sulfoacetate diffusion extracellular to periplasm
   sulfoacetate [extracellular space] <-> sulfoacetate [periplasm]

1010. sulfoacetate transport via ABC system, periplasmatic
   ATP [cytosol] + H2O [cytosol] + sulfoacetate [periplasm] -> ADP [cytosol] + H+ [cytosol] + phosphate [cytosol] + sulfoacetate [cytosol]

1011. S-4-Hydroxywarfarin Glucuronate diffusion extracellular to periplasm
   S-4-Hydroxywarfarin Glucuronate [extracellular space] <-> S-4-Hydroxywarfarin Glucuronate [periplasm]

1012. Glucuronate transport in via proton symport S-4-Hydroxywarfarin Glucuronate, periplasmatic
   S-4-Hydroxywarfarin Glucuronate [periplasm] + H+ [periplasm] -> S-4-Hydroxywarfarin Glucuronate [cytosol] + H+ [cytosol]

1013. beta-glucuronidase reaction product export S-4-Hydroxywarfarin, periplasmatic
   S-4-Hydroxywarfarin [cytosol] -> S-4-Hydroxywarfarin [periplasm]

1014. S-4-Hydroxywarfarin diffusion extracellular to periplasm
   S-4-Hydroxywarfarin [extracellular space] <-> S-4-Hydroxywarfarin [periplasm]

1015. S-6-Hydroxywarfarin Glucuronate diffusion extracellular to periplasm
   S-6-Hydroxywarfarin Glucuronate [extracellular space] <-> S-6-Hydroxywarfarin Glucuronate [periplasm]

1016. Glucuronate transport in via proton symport S-6-Hydroxywarfarin Glucuronate, periplasmatic
   S-6-Hydroxywarfarin Glucuronate [periplasm] + H+ [periplasm] -> S-6-Hydroxywarfarin Glucuronate [cytosol] + H+ [cytosol]

1017. beta-glucuronidase reaction product export S-6-Hydroxywarfarin, periplasmatic
   S-6-Hydroxywarfarin [cytosol] -> S-6-Hydroxywarfarin [periplasm]

1018. S-6-Hydroxywarfarin diffusion extracellular to periplasm
   S-6-Hydroxywarfarin [extracellular space] <-> S-6-Hydroxywarfarin [periplasm]

1019. D-Tagaturonate diffusion extracellular to periplasm
   D-Tagaturonate [extracellular space] <-> D-Tagaturonate [periplasm]

1020. D-Tagaturonate transport via ABC system, periplasmatic
   ATP [cytosol] + H2O [cytosol] + D-Tagaturonate [periplasm] -> ADP [cytosol] + H+ [cytosol] + phosphate [cytosol] + D-Tagaturonate [cytosol]

1021. N-(2-Methyl-3-Chlorophenyl)-Anthranilic Acid diffusion extracellular to periplasm
   N-(2-Methyl-3-Chlorophenyl)-Anthranilic Acid [extracellular space] <-> N-(2-Methyl-3-Chlorophenyl)-Anthranilic Acid [periplasm]

1022. Glucuronate transport in via proton symport N-(2-Methyl-3-Chlorophenyl)-Anthranilic Acid, periplasmatic
   H+ [periplasm] + N-(2-Methyl-3-Chlorophenyl)-Anthranilic Acid [periplasm] -> H+ [cytosol] + N-(2-Methyl-3-Chlorophenyl)-Anthranilic Acid [cytosol]

1023. Taurine diffusion extracellular to periplasm
   Taurine [extracellular space] <-> Taurine [periplasm]

1024. taurine transport via ABC system, periplasmatic, EC 3.6.3.36
   ATP [cytosol] + H2O [cytosol] + Taurine [periplasm] -> ADP [cytosol] + H+ [cytosol] + phosphate [cytosol] + Taurine [cytosol]

1025. Troglitazone Glucuronide diffusion extracellular to periplasm
   Troglitazone Glucuronide [extracellular space] <-> Troglitazone Glucuronide [periplasm]

1026. Glucuronate transport in via proton symport Troglitazone Glucuronide, periplasmatic
   H+ [periplasm] + Troglitazone Glucuronide [periplasm] -> H+ [cytosol] + Troglitazone Glucuronide [cytosol]

1027. beta-glucuronidase reaction product export Troglitazone, periplasmatic
   Troglitazone [cytosol] -> Troglitazone [periplasm]

1028. Troglitazone diffusion extracellular to periplasm
   Troglitazone [extracellular space] <-> Troglitazone [periplasm]

1029. Tetrahydrofolate secretion, periplasmatic
   5,6,7,8-Tetrahydrofolate [cytosol] -> 5,6,7,8-Tetrahydrofolate [periplasm]

1030. 5,6,7,8-Tetrahydrofolate diffusion extracellular to periplasm
   5,6,7,8-Tetrahydrofolate [extracellular space] <-> 5,6,7,8-Tetrahydrofolate [periplasm]

1031. Thiamin diffusion extracellular to periplasm
   Thiamin [extracellular space] <-> Thiamin [periplasm]

1032. thiamine transport via ABC system, periplasmatic
   ATP [cytosol] + H2O [cytosol] + Thiamin [periplasm] -> ADP [cytosol] + H+ [cytosol] + phosphate [cytosol] + Thiamin [cytosol]

1033. Thiamine export via diffusion, periplasmatic
   Thiamin [cytosol] -> Thiamin [periplasm]

1034. L-threonine diffusion extracellular to periplasm
   L-threonine [extracellular space] <-> L-threonine [periplasm]

1035. L-threonine reversible transport via proton symport, periplasmatic
   H+ [periplasm] + L-threonine [periplasm] <-> H+ [cytosol] + L-threonine [cytosol]

1036. beta-glucuronidase reaction product export thiomethyl-sulphoxide-conjugate-acetaminophen, periplasmatic
   thiomethyl-sulphoxide-conjugate-acetaminophen [cytosol] -> thiomethyl-sulphoxide-conjugate-acetaminophen [periplasm]

1037. thiomethyl-sulphoxide-conjugate-acetaminophen diffusion extracellular to periplasm
   thiomethyl-sulphoxide-conjugate-acetaminophen [extracellular space] <-> thiomethyl-sulphoxide-conjugate-acetaminophen [periplasm]

1038. Thymidine diffusion extracellular to periplasm
   Thymidine [extracellular space] <-> Thymidine [periplasm]

1039. Thymidine Transport in via Proton Symport Reversible, periplasmatic
   H+ [periplasm] + Thymidine [periplasm] <-> H+ [cytosol] + Thymidine [cytosol]

1040. Thymidine Transport in via Sodium Symport, periplasmatic
   Sodium [periplasm] + Thymidine [periplasm] -> Sodium [cytosol] + Thymidine [cytosol]

1041. beta-glucuronidase reaction product export Tolfenamic Acid 1A, periplasmatic
   Tolfenamic Acid 1A [cytosol] -> Tolfenamic Acid 1A [periplasm]

1042. Tolfenamic Acid 1A diffusion extracellular to periplasm
   Tolfenamic Acid 1A [extracellular space] <-> Tolfenamic Acid 1A [periplasm]

1043. beta-glucuronidase reaction product export Tolfenamic Acid 1B, periplasmatic
   Tolfenamic Acid 1B [cytosol] -> Tolfenamic Acid 1B [periplasm]

1044. Tolfenamic Acid 1B diffusion extracellular to periplasm
   Tolfenamic Acid 1B [extracellular space] <-> Tolfenamic Acid 1B [periplasm]

1045. beta-glucuronidase reaction product export Tolfenamic Acid 1X, periplasmatic
   Tolfenamic Acid 1X [cytosol] -> Tolfenamic Acid 1X [periplasm]

1046. Tolfenamic Acid 1X diffusion extracellular to periplasm
   Tolfenamic Acid 1X [extracellular space] <-> Tolfenamic Acid 1X [periplasm]

1047. beta-glucuronidase reaction product export Tolfenamic Acid 2A, periplasmatic
   Tolfenamic Acid 2A [cytosol] -> Tolfenamic Acid 2A [periplasm]

1048. Tolfenamic Acid 2A diffusion extracellular to periplasm
   Tolfenamic Acid 2A [extracellular space] <-> Tolfenamic Acid 2A [periplasm]

1049. beta-glucuronidase reaction product export Tolfenamic Acid 2, periplasmatic
   Tolfenamic Acid 2 [cytosol] -> Tolfenamic Acid 2 [periplasm]

1050. Tolfenamic Acid 2 diffusion extracellular to periplasm
   Tolfenamic Acid 2 [extracellular space] <-> Tolfenamic Acid 2 [periplasm]

1051. beta-glucuronidase reaction product export Tolfenamic Acid 3, periplasmatic
   Tolfenamic Acid 3 [cytosol] -> Tolfenamic Acid 3 [periplasm]

1052. Tolfenamic Acid 3 diffusion extracellular to periplasm
   Tolfenamic Acid 3 [extracellular space] <-> Tolfenamic Acid 3 [periplasm]

1053. beta-glucuronidase reaction product export Tolfenamic Acid 4, periplasmatic
   Tolfenamic Acid 4 [cytosol] -> Tolfenamic Acid 4 [periplasm]

1054. Tolfenamic Acid 4 diffusion extracellular to periplasm
   Tolfenamic Acid 4 [extracellular space] <-> Tolfenamic Acid 4 [periplasm]

1055. N-(2-Hydroxymethyl-3-Chlorophenyl)-Anthranilic Acid  diffusion extracellular to periplasm
   N-(2-Hydroxymethyl-3-Chlorophenyl)-Anthranilic Acid [extracellular space] <-> N-(2-Hydroxymethyl-3-Chlorophenyl)-Anthranilic Acid [periplasm]

1056. Glucuronate transport in via proton symport N-(2-Hydroxymethyl-3-Chlorophenyl)-Anthranilic Acid, periplasmatic
   H+ [periplasm] + N-(2-Hydroxymethyl-3-Chlorophenyl)-Anthranilic Acid [periplasm] -> H+ [cytosol] + N-(2-Hydroxymethyl-3-Chlorophenyl)-Anthranilic Acid [cytosol]

1057. N-(2-Hydroxymethyl-3-Chloro-4-Hydroxyphenyl)-Anthranilic Acid  diffusion extracellular to periplasm
   N-(2-Hydroxymethyl-3-Chloro-4-Hydroxyphenyl)-Anthranilic Acid [extracellular space] <-> N-(2-Hydroxymethyl-3-Chloro-4-Hydroxyphenyl)-Anthranilic Acid [periplasm]

1058. Glucuronate transport in via proton symport N-(2-Hydroxymethyl-3-Chloro-4-Hydroxyphenyl)-Anthranilic Acid, periplasmatic
   H+ [periplasm] + N-(2-Hydroxymethyl-3-Chloro-4-Hydroxyphenyl)-Anthranilic Acid [periplasm] -> H+ [cytosol] + N-(2-Hydroxymethyl-3-Chloro-4-Hydroxyphenyl)-Anthranilic Acid [cytosol]

1059. N-(2-Formyl-3-Chlorophenyl) Anthranilic Acid  diffusion extracellular to periplasm
   N-(2-Formyl-3-Chlorophenyl) Anthranilic Acid [extracellular space] <-> N-(2-Formyl-3-Chlorophenyl) Anthranilic Acid [periplasm]

1060. Glucuronate transport in via proton symport N-(2-Formyl-3-Chlorophenyl) Anthranilic Acid, periplasmatic
   H+ [periplasm] + N-(2-Formyl-3-Chlorophenyl) Anthranilic Acid [periplasm] -> H+ [cytosol] + N-(2-Formyl-3-Chlorophenyl) Anthranilic Acid [cytosol]

1061. Tolfenamic Acid M4A diffusion extracellular to periplasm
   Tolfenamic Acid M4A [extracellular space] <-> Tolfenamic Acid M4A [periplasm]

1062. Glucuronate transport in via proton symport Tolfenamic Acid M4A, periplasmatic
   H+ [periplasm] + Tolfenamic Acid M4A [periplasm] -> H+ [cytosol] + Tolfenamic Acid M4A [cytosol]

1063. N-(2-Methyl-3- Chloro-4-Hydroxyphenyl)-Anthranilic Acid  diffusion extracellular to periplasm
   N-(2-Methyl-3- Chloro-4-Hydroxyphenyl)-Anthranilic Acid [extracellular space] <-> N-(2-Methyl-3- Chloro-4-Hydroxyphenyl)-Anthranilic Acid [periplasm]

1064. Glucuronate transport in via proton symport N-(2-Methyl-3- Chloro-4-Hydroxyphenyl)-Anthranilic Acid, periplasmatic
   H+ [periplasm] + N-(2-Methyl-3- Chloro-4-Hydroxyphenyl)-Anthranilic Acid [periplasm] -> H+ [cytosol] + N-(2-Methyl-3- Chloro-4-Hydroxyphenyl)-Anthranilic Acid [cytosol]

1065. Tolfenamic Acid M5A diffusion extracellular to periplasm
   Tolfenamic Acid M5A [extracellular space] <-> Tolfenamic Acid M5A [periplasm]

1066. Glucuronate transport in via proton symport Tolfenamic Acid M5A, periplasmatic
   H+ [periplasm] + Tolfenamic Acid M5A [periplasm] -> H+ [cytosol] + Tolfenamic Acid M5A [cytosol]

1067. Tolfenamic Acid M5B diffusion extracellular to periplasm
   Tolfenamic Acid M5B [extracellular space] <-> Tolfenamic Acid M5B [periplasm]

1068. Glucuronate transport in via proton symport Tolfenamic Acid M5B, periplasmatic
   H+ [periplasm] + Tolfenamic Acid M5B [periplasm] -> H+ [cytosol] + Tolfenamic Acid M5B [cytosol]

1069. N-(2-Methyl-3-Chloro-5-Hydroxyphenyl)-Anthranilic Acid  diffusion extracellular to periplasm
   N-(2-Methyl-3-Chloro-5-Hydroxyphenyl)-Anthranilic Acid [extracellular space] <-> N-(2-Methyl-3-Chloro-5-Hydroxyphenyl)-Anthranilic Acid [periplasm]

1070. Glucuronate transport in via proton symport N-(2-Methyl-3-Chloro-5-Hydroxyphenyl)-Anthranilic Acid, periplasmatic
   H+ [periplasm] + N-(2-Methyl-3-Chloro-5-Hydroxyphenyl)-Anthranilic Acid [periplasm] -> H+ [cytosol] + N-(2-Methyl-3-Chloro-5-Hydroxyphenyl)-Anthranilic Acid [cytosol]

1071. beta-glucuronidase reaction product export N-(2-Methyl-3-Chloro-5-Hydroxyphenyl)-Anthranilic Acid, periplasmatic
   N-(2-Methyl-3-Chloro-5-Hydroxyphenyl)-Anthranilic Acid [cytosol] -> N-(2-Methyl-3-Chloro-5-Hydroxyphenyl)-Anthranilic Acid [periplasm]

1072. N-(2-Carboxy-3-Chlorophenyl)-Anthranilic Acid  diffusion extracellular to periplasm
   N-(2-Carboxy-3-Chlorophenyl)-Anthranilic Acid [extracellular space] <-> N-(2-Carboxy-3-Chlorophenyl)-Anthranilic Acid [periplasm]

1073. Glucuronate transport in via proton symport N-(2-Carboxy-3-Chlorophenyl)-Anthranilic Acid, periplasmatic
   H+ [periplasm] + N-(2-Carboxy-3-Chlorophenyl)-Anthranilic Acid [periplasm] -> H+ [cytosol] + N-(2-Carboxy-3-Chlorophenyl)-Anthranilic Acid [cytosol]

1074. N-(2-Methyl-3-Chloro-4-Metoxyphenyl)-Anthranilic Acid  diffusion extracellular to periplasm
   N-(2-Methyl-3-Chloro-4-Metoxyphenyl)-Anthranilic Acid [extracellular space] <-> N-(2-Methyl-3-Chloro-4-Metoxyphenyl)-Anthranilic Acid [periplasm]

1075. Glucuronate transport in via proton symport N-(2-Methyl-3-Chloro-4-Metoxyphenyl)-Anthranilic Acid, periplasmatic
   H+ [periplasm] + N-(2-Methyl-3-Chloro-4-Metoxyphenyl)-Anthranilic Acid [periplasm] -> H+ [cytosol] + N-(2-Methyl-3-Chloro-4-Metoxyphenyl)-Anthranilic Acid [cytosol]

1076. beta-glucuronidase reaction product export Tolfenamic Acid, periplasmatic
   Tolfenamic Acid [cytosol] -> Tolfenamic Acid [periplasm]

1077. Tolfenamic Acid diffusion extracellular to periplasm
   Tolfenamic Acid [extracellular space] <-> Tolfenamic Acid [periplasm]

1078. Telmisartan Glucuronide diffusion extracellular to periplasm
   Telmisartan Glucuronide [extracellular space] <-> Telmisartan Glucuronide [periplasm]

1079. Glucuronate transport in via proton symport Telmisartan Glucuronide, periplasmatic
   H+ [periplasm] + Telmisartan Glucuronide [periplasm] -> H+ [cytosol] + Telmisartan Glucuronide [cytosol]

1080. beta-glucuronidase reaction product export Telmisartan, periplasmatic
   Telmisartan [cytosol] -> Telmisartan [periplasm]

1081. Telmisartan diffusion extracellular to periplasm
   Telmisartan [extracellular space] <-> Telmisartan [periplasm]

1082. beta-glucuronidase reaction product export thiomethyl-conjugate-acetaminophen, periplasmatic
   thiomethyl-conjugate-acetaminophen [cytosol] -> thiomethyl-conjugate-acetaminophen [periplasm]

1083. thiomethyl-conjugate-acetaminophen diffusion extracellular to periplasm
   thiomethyl-conjugate-acetaminophen [extracellular space] <-> thiomethyl-conjugate-acetaminophen [periplasm]

1084. Trimethylamine N-oxide diffusion extracellular to periplasm
   Trimethylamine N-oxide [extracellular space] <-> Trimethylamine N-oxide [periplasm]

1085. trimethylamine diffusion extracellular to periplasm
   trimethylamine [extracellular space] <-> trimethylamine [periplasm]

1086. Tolcapone N-Acetyl Amino Glucuronide diffusion extracellular to periplasm
   Tolcapone N-Acetyl Amino Glucuronide [extracellular space] <-> Tolcapone N-Acetyl Amino Glucuronide [periplasm]

1087. Glucuronate transport in via proton symport Tolcapone N-Acetyl Amino Glucuronide, periplasmatic
   H+ [periplasm] + Tolcapone N-Acetyl Amino Glucuronide [periplasm] -> H+ [cytosol] + Tolcapone N-Acetyl Amino Glucuronide [cytosol]

1088. beta-glucuronidase reaction product export Tolcapone N-Acetyl Amino Metabolite, periplasmatic
   Tolcapone N-Acetyl Amino Metabolite [cytosol] -> Tolcapone N-Acetyl Amino Metabolite [periplasm]

1089. Tolcapone N-Acetyl Amino Metabolite diffusion extracellular to periplasm
   Tolcapone N-Acetyl Amino Metabolite [extracellular space] <-> Tolcapone N-Acetyl Amino Metabolite [periplasm]

1090. Tolcapone Amine Glucuronide diffusion extracellular to periplasm
   Tolcapone Amine Glucuronide [extracellular space] <-> Tolcapone Amine Glucuronide [periplasm]

1091. Glucuronate transport in via proton symport Tolcapone Amine Glucuronide, periplasmatic
   H+ [periplasm] + Tolcapone Amine Glucuronide [periplasm] -> H+ [cytosol] + Tolcapone Amine Glucuronide [cytosol]

1092. beta-glucuronidase reaction product export Tolcapone Amine Derivative, periplasmatic
   Tolcapone Amine Derivative [cytosol] -> Tolcapone Amine Derivative [periplasm]

1093. Tolcapone Amine Derivative diffusion extracellular to periplasm
   Tolcapone Amine Derivative [extracellular space] <-> Tolcapone Amine Derivative [periplasm]

1094. Tolcapone 3-Beta-D-Glucuronide diffusion extracellular to periplasm
   Tolcapone 3-Beta-D-Glucuronide [extracellular space] <-> Tolcapone 3-Beta-D-Glucuronide [periplasm]

1095. Glucuronate transport in via proton symport Tolcapone 3-Beta-D-Glucuronide, periplasmatic
   H+ [periplasm] + Tolcapone 3-Beta-D-Glucuronide [periplasm] -> H+ [cytosol] + Tolcapone 3-Beta-D-Glucuronide [cytosol]

1096. beta-glucuronidase reaction product export Tolcapone?Ñ?è, periplasmatic
   Tolcapone [cytosol] -> Tolcapone [periplasm]

1097. Tolcapone?Ñ?è diffusion extracellular to periplasm
   Tolcapone [extracellular space] <-> Tolcapone [periplasm]

1098. beta-glucuronidase reaction product export Tempol Hydroxylamine, periplasmatic
   Tempol Hydroxylamine [cytosol] -> Tempol Hydroxylamine [periplasm]

1099. Tempol Hydroxylamine diffusion extracellular to periplasm
   Tempol Hydroxylamine [extracellular space] <-> Tempol Hydroxylamine [periplasm]

1100. Tempol 1-O-Glucuronide And 4-O-Glucoside diffusion extracellular to periplasm
   Tempol 1-O-Glucuronide And 4-O-Glucoside [extracellular space] <-> Tempol 1-O-Glucuronide And 4-O-Glucoside [periplasm]

1101. Glucuronate transport in via proton symport Tempol 1-O-Glucuronide And 4-O-Glucoside, periplasmatic
   H+ [periplasm] + Tempol 1-O-Glucuronide And 4-O-Glucoside [periplasm] -> H+ [cytosol] + Tempol 1-O-Glucuronide And 4-O-Glucoside [cytosol]

1102. Tempol 4-O-Glucuronide diffusion extracellular to periplasm
   Tempol 4-O-Glucuronide [extracellular space] <-> Tempol 4-O-Glucuronide [periplasm]

1103. Glucuronate transport in via proton symport Tempol 4-O-Glucuronide, periplasmatic
   H+ [periplasm] + Tempol 4-O-Glucuronide [periplasm] -> H+ [cytosol] + Tempol 4-O-Glucuronide [cytosol]

1104. beta-glucuronidase reaction product export Tempol 4-O-Glucoside, periplasmatic
   Tempol 4-O-Glucoside [cytosol] -> Tempol 4-O-Glucoside [periplasm]

1105. Tempol 4-O-Glucoside diffusion extracellular to periplasm
   Tempol 4-O-Glucoside [extracellular space] <-> Tempol 4-O-Glucoside [periplasm]

1106. Trehalose diffusion extracellular to periplasm
   Trehalose [extracellular space] <-> Trehalose [periplasm]

1107. trehalose transport via PEP:Pyr PTS, periplasmatic, EC 2.7.1.69
   Phosphoenolpyruvate [cytosol] + Trehalose [periplasm] -> Pyruvate [cytosol] + alpha,alpha-Trehalose 6-phosphate [cytosol]

1108. L-tryptophan diffusion extracellular to periplasm
   L-tryptophan [extracellular space] <-> L-tryptophan [periplasm]

1109. L-tryptophan reversible transport via proton symport, periplasmatic
   H+ [periplasm] + L-tryptophan [periplasm] <-> H+ [cytosol] + L-tryptophan [cytosol]

1110. thiomethyl-sulphoxide-acetaminophen-glucuronide diffusion extracellular to periplasm
   thiomethyl-sulphoxide-acetaminophen-glucuronide [extracellular space] <-> thiomethyl-sulphoxide-acetaminophen-glucuronide [periplasm]

1111. Glucuronate transport in via proton symport thiomethyl-sulphoxide-acetaminophen-glucuronide, periplasmatic
   H+ [periplasm] + thiomethyl-sulphoxide-acetaminophen-glucuronide [periplasm] -> H+ [cytosol] + thiomethyl-sulphoxide-acetaminophen-glucuronide [cytosol]

1112. thiosulfate(2-) diffusion extracellular to periplasm
   thiosulfate(2-) [extracellular space] <-> thiosulfate(2-) [periplasm]

1113. thiosulfate transport via ABC system, periplasmatic, EC 3.6.3.25
   ATP [cytosol] + H2O [cytosol] + thiosulfate(2-) [periplasm] -> ADP [cytosol] + H+ [cytosol] + phosphate [cytosol] + thiosulfate(2-) [cytosol]

1114. tetradecanoate (n-C14:0) diffusion extracellular to periplasm
   tetradecanoate (n-C14:0) [extracellular space] <-> tetradecanoate (n-C14:0) [periplasm]

1115. Tetradecanoate transport via proton symport, periplasmatic
   H+ [periplasm] + tetradecanoate (n-C14:0) [periplasm] -> H+ [cytosol] + tetradecanoate (n-C14:0) [cytosol]

1116. L-tyrosine diffusion extracellular to periplasm
   L-tyrosine [extracellular space] <-> L-tyrosine [periplasm]

1117. L-tyrosine reversible transport via proton symport, periplasmatic
   H+ [periplasm] + L-tyrosine [periplasm] <-> H+ [cytosol] + L-tyrosine [cytosol]

1118. uracil diffusion extracellular to periplasm
   uracil [extracellular space] <-> uracil [periplasm]

1119. uracil transport in via proton symport, periplasmatic
   H+ [periplasm] + uracil [periplasm] -> H+ [cytosol] + uracil [cytosol]

1120. Uridine diffusion extracellular to periplasm
   Uridine [extracellular space] <-> Uridine [periplasm]

1121. Uridine Transport in via Proton Symport Reversible, periplasmatic
   H+ [periplasm] + Uridine [periplasm] <-> H+ [cytosol] + Uridine [cytosol]

1122. Uridine Transport in via Sodium Symport, periplasmatic
   Sodium [periplasm] + Uridine [periplasm] -> Sodium [cytosol] + Uridine [cytosol]

1123. L-valine diffusion extracellular to periplasm
   L-valine [extracellular space] <-> L-valine [periplasm]

1124. L-valine transport via ABC system, periplasmatic
   ATP [cytosol] + H2O [cytosol] + L-valine [periplasm] -> ADP [cytosol] + H+ [cytosol] + phosphate [cytosol] + L-valine [cytosol]

1125. L-valine reversible transport via proton symport, periplasmatic
   H+ [periplasm] + L-valine [periplasm] <-> H+ [cytosol] + L-valine [cytosol]

1126. Xanthine diffusion extracellular to periplasm
   Xanthine [extracellular space] <-> Xanthine [periplasm]

1127. xanthine transport in via proton symport, periplasmatic
   H+ [periplasm] + Xanthine [periplasm] -> H+ [cytosol] + Xanthine [cytosol]

1128. aldehydo-D-xylose diffusion extracellular to periplasm
   aldehydo-D-xylose [extracellular space] <-> aldehydo-D-xylose [periplasm]

1129. D-xylose transport via ABC system, periplasmatic
   ATP [cytosol] + H2O [cytosol] + aldehydo-D-xylose [periplasm] -> ADP [cytosol] + H+ [cytosol] + phosphate [cytosol] + aldehydo-D-xylose [cytosol]

1130. D-Xylose Reversible Transport, periplasmatic
   aldehydo-D-xylose [periplasm] <-> aldehydo-D-xylose [cytosol]

1131. Zinc diffusion extracellular to periplasm
   Zinc [extracellular space] <-> Zinc [periplasm]

1132. zinc transport via ABC system, periplasmatic, EC 3.6.3.5
   ATP [cytosol] + H2O [cytosol] + Zinc [periplasm] -> ADP [cytosol] + H+ [cytosol] + phosphate [cytosol] + Zinc [cytosol]

Subsystem: Transport, periplasmatic